Styrene degradation in Cyanobium gracile (strain ATCC 27147 / PCC 6307)
Subsystem of Path2Models BMID000000142603, a genome-scale metabolic model of Cyanobium gracile (strain ATCC 27147 / PCC 6307). It holds 1 reaction and 1 gene.
The model assigns no subsystems; reactions are grouped by the KEGG pathway of their KEGG reaction, so a group may be only a fragment of its pathway. Arrows are two-way because the pipeline did not curate directions.

1. Acrylonitrile aminohydrolase, EC 3.5.5.1, 3.5.5.5, 3.5.5.7
   H(+) + 2 H2O + acrylonitrile <-> H(+) + acrylate + NH4(+)  (intracellular)
   Genes: Cyagr_1964